One subsystem of SRR9206195.asm1 (Gibbons-Lab/2021_microbiome_course_data), a genome-scale metabolic model of an organism or community that the file does not name: 8 reactions and 4 genes.
The model file names no subsystems; reactions are grouped by the subsystem or pathway that their identifiers have in BiGG, VMH, KEGG or MetaCyc, so a group may be only a fragment of its pathway.

1. HMEDS
   2-C-methyl-D-erythritol 2,4-cyclodiphosphate + 2 Reduced ferredoxin => 2 Oxidized ferredoxin + H2O + Hmbpp c  (cytosol)
   Genes: k141_66_126

2. HMEDR
   2 H+ + Hmbpp c + Nicotinamide adenine dinucleotide - reduced => H2O + Isopentenyl diphosphate + Nicotinamide adenine dinucleotide  (cytosol)
   Genes: k141_66_42

3. DCPDPS
   Farnesyl diphosphate + 7 Isopentenyl diphosphate => (E,E,E,E,E,E,E,Z,Z) Decaprenyl diphosphate + 7 Diphosphate  (cytosol)
   MetaNetX MNXR97190

4. UDPDPS2
   (E,E,E,E,E,E,E,Z,Z) Decaprenyl diphosphate + Isopentenyl diphosphate + H+ => Diphosphate + Undecaprenyl diphosphate  (cytosol)
   Genes: k141_36_15
   MetaNetX MNXR105053

5. Decaprenyl synthase, EC 2.5.1.91
   Farnesyl diphosphate + 7 Isopentenyl diphosphate => All trans Decaprenyl diphosphate + 7 Diphosphate  (cytosol)
   Genes: k141_36_15 or k141_50_170
   Rhea 27802, 27803; KEGG R09249; MetaNetX MNXR97778

6. Undecaprenyl-diphosphate synthase
   All trans Decaprenyl diphosphate + Isopentenyl diphosphate + H+ => Diphosphate + Undecaprenyl diphosphate  (cytosol)
   Genes: k141_36_15
   MetaNetX MNXR105052

7. IPDPUDCT
   Geranylgeranyl diphosphate + 7 Isopentenyl diphosphate + H+ => 7 Diphosphate + Undecaprenyl diphosphate  (cytosol)
   Genes: k141_36_15

8. 2C-methyl-D-erythritol 2,4 cyclodiphosphate dehydratase
   2-C-methyl-D-erythritol 2,4-cyclodiphosphate + H+ => 1-hydroxy-2-methyl-2-(E)-butenyl 4-diphosphate + H2O  (cytosol)
   Genes: k141_66_126
   MetaNetX MNXR101447

Subsystem: Polyprenyl Metabolism